One subsystem of Eco_iAF1260 (opencobra/cobratoolbox), a genome-scale metabolic model of Escherichia coli str. K-12 substr. MG1655: 52 reactions and 94 genes.

reaction | equation | compartment | EC | gene rule | PMID
ATP synthase four protons for one ATP periplasm | ADP [cytosol] + 4 H [periplasm] + Phosphate [cytosol] ⇌ ATP [cytosol] + H2O [cytosol] + 3 H [cytosol] | several | 3.6.3.14 | ((atpF [b3736] and atpE [b3737] and atpB [b3738]) and (atpC [b3731] and atpD [b3732] and atpG [b3733] and atpA [b3734] and atpH [b3735])) or ((atpF [b3736] and atpE [b3737] and atpB [b3738]) and (atpC [b3731] and atpD [b3732] and atpG [b3733] and atpA [b3734] and atpH [b3735]) and atpI [b3739]) | -
gamma butyrobetainyl CoA carnitine CoA transferase | gamma butyrobetainyl CoA + L_Carnitine → L Carnitinyl CoA + gamma_butyrobetaine | cytosol | 2.8.3.21 | caiB [b0038] | - Closed in the default model.
carnitine CoA racemase | L Carnitinyl CoA → D carnitinyl CoA | cytosol | 5.1.1 | caiD [b0036] | - Closed in the default model.
Carnityl CoA dehydratse | L Carnitinyl CoA → crotonobetainyl_CoA + H2O | cytosol | 4.2.1.149 | caiD [b0036] | - Closed in the default model.
crotonobetainyl CoA carnitine CoA transferase | L_Carnitine + crotonobetainyl_CoA → L Carnitinyl CoA + crotonobetaine | cytosol | 2.8.3.21 | caiB [b0038] | - Closed in the default model.
Crotonobetaine CoA Ligase | ATP + Coenzyme_A + crotonobetaine → ADP + crotonobetainyl_CoA + Phosphate | cytosol | - | caiC [b0037] | -
Carnitine CoA Ligase | ATP + Coenzyme_A + L_Carnitine → ADP + L Carnitinyl CoA + Phosphate | cytosol | - | caiC [b0037] | -
D Carnitine CoA Ligase | ATP + Coenzyme_A + D_Carnitine → ADP + D carnitinyl CoA + Phosphate | cytosol | - | caiC [b0037] | -
cytochrome oxidase bd ubiquinol 8 2 protons periplasm | 2 H [cytosol] + 0.5 O2 [cytosol] + Ubiquinol_8 [cytosol] → H2O [cytosol] + 2 H [periplasm] + Ubiquinone_8 [cytosol] | several | - | (appC [b0978] and appB [b0979]) or (cydA [b0733] and cydB [b0734]) | -
cytochrome oxidase bo3 ubiquinol 8 4 protons periplasm | 4 H [cytosol] + 0.5 O2 [cytosol] + Ubiquinol_8 [cytosol] → H2O [cytosol] + 4 H [periplasm] + Ubiquinone_8 [cytosol] | several | - | cyoD [b0429] and cyoC [b0430] and cyoB [b0431] and cyoA [b0432] | -
formate dehydrogenase quinone 8 periplasm | Formate [periplasm] + 2 H [cytosol] + Ubiquinone_8 [cytosol] → CO2 [cytosol] + H [periplasm] + Ubiquinol_8 [cytosol] | several | - | (fdoI [b3892] and fdoH [b3893] and fdoG [b3894]) or (fdnG [b1474] and fdnH [b1475] and fdnI [b1476]) | -
glycerol 3 phosphate dehydrogenase ubiquinone 8 | Glycerol 3 phosphate + Ubiquinone_8 → Dihydroxyacetone_phosphate + Ubiquinol_8 | cytosol | - | (glpA [b2241] and glpB [b2242] and glpC [b2243]) or glpD [b3426] | - Closed in the default model.
Glucose dehydrogenase ubiquinone 8 as acceptor periplasm | D_Glucose [periplasm] + H2O [periplasm] + Ubiquinone_8 [cytosol] → D_Gluconate [periplasm] + H [periplasm] + Ubiquinol_8 [cytosol] | several | - | yliI [b0837] or gcd [b0124] | -
hydrogenase ubiquinone 8 2 protons periplasm | H2 [cytosol] + 2 H [cytosol] + Ubiquinone_8 [cytosol] → 2 H [periplasm] + Ubiquinol_8 [cytosol] | several | - | (hyaA [b0972] and hyaB [b0973] and hyaC [b0974]) or (hybC [b2994] and hybO [b2997]) or (hycG [b2719] and hycF [b2720] and hycE [b2721] and hycD [b2722] and hycC [b2723] and hycB [b2724]) | - Closed in the default model.
D lactate dehydrogenase | D_Lactate + Ubiquinone_8 → Pyruvate + Ubiquinol_8 | cytosol | - | dld [b2133] | -
pyruvate oxidase | H2O + Pyruvate + Ubiquinone_8 → Acetate + CO2 + Ubiquinol_8 | cytosol | - | poxB [b0871] | -
L Lactate dehydrogenase ubiquinone | L_Lactate + Ubiquinone_8 → Pyruvate + Ubiquinol_8 | cytosol | 1.1.2.3 | lldD [b3605] | -
NADH dehydrogenase ubiquinone 8 3 protons periplasm | 4 H [cytosol] + Nicotinamide adenine dinucleotide reduced [cytosol] + Ubiquinone_8 [cytosol] → 3 H [periplasm] + NAD+ [cytosol] + Ubiquinol_8 [cytosol] | several | 1.6.5.3 | nuoN [b2276] and nuoM [b2277] and nuoL [b2278] and nuoK [b2279] and nuoJ [b2280] and nuoI [b2281] and nuoH [b2282] and nuoG [b2283] and nuoF [b2284] and nuoE [b2285] and nuoC [b2286] and nuoB [b2287] and nuoA [b2288] | -
NADH dehydrogenase ubiquinone 8 | H + Nicotinamide adenine dinucleotide reduced + Ubiquinone_8 → NAD+ + Ubiquinol_8 | cytosol | - | ndh [b1109] | -
NADPH Quinone Reductase Ubiquinone 8 | H + Nicotinamide adenine dinucleotide phosphate reduced + Ubiquinone_8 → NADP+ + Ubiquinol_8 | cytosol | - | mdaB [b3028] | -
NAD transhydrogenase | NAD+ + Nicotinamide adenine dinucleotide phosphate reduced → Nicotinamide adenine dinucleotide reduced + NADP+ | cytosol | 1.6.1.1, 1.6.1.2, 1.6.1.3 | sthA [b3962] or (pntB [b1602] and pntA [b1603]) | -
Nitrate reductase Ubiquinol 8 periplasm | 2 H [cytosol] + Nitrate [cytosol] + Ubiquinol_8 [cytosol] → H2O [cytosol] + 2 H [periplasm] + Nitrite [cytosol] + Ubiquinone_8 [cytosol] | several | - | (narV [b1465] and narW [b1466] and narY [b1467] and narZ [b1468]) or (narG [b1224] and narH [b1225] and narJ [b1226] and narI [b1227]) | -
nitrite Reductase NADH | 5 H + 3 Nicotinamide adenine dinucleotide reduced + Nitrite → 2 H2O + 3 NAD+ + Ammonium | cytosol | 1.7.1.15, 1.7.1.4 | nirB [b3365] and nirD [b3366] | - Closed in the default model.
polyphosphate kinase | ATP + Diphosphate ⇌ ADP + Inorganic_triphosphate | cytosol | - | ppk [b2501] | -
polyphosphate kinase | ATP + Phosphate ⇌ ADP + Diphosphate | cytosol | - | ppk [b2501] | -
quinol monooxygenase Ubiquinol 8 | 2 O2 + Ubiquinol_8 → 2 H + 2 Superoxide_anion + Ubiquinone_8 | cytosol | - | ygiN [b3029] | -
succinate dehydrogenase irreversible | Ubiquinone_8 + Succinate → Fumarate + Ubiquinol_8 | cytosol | - | sdhC [b0721] and sdhD [b0722] and sdhA [b0723] and sdhB [b0724] | -
NAD P transhydrogenase periplasm | 2 H [periplasm] + Nicotinamide adenine dinucleotide reduced [cytosol] + NADP+ [cytosol] → 2 H [cytosol] + NAD+ [cytosol] + Nicotinamide adenine dinucleotide phosphate reduced [cytosol] | several | 1.6.1.1 | pntB [b1602] and pntA [b1603] | -
thioredoxin reductase NADPH | H + Nicotinamide adenine dinucleotide phosphate reduced + Oxidized_thioredoxin → NADP+ + Reduced_thioredoxin | cytosol | 1.6.4.5, 1.8.1.9 | (trxA [b3781] and (trxB [b0888] and trxB [b0888])) or trxC [b2582] | -
cytochrome oxidase bd menaquinol 8 2 protons periplasm | 2 H [cytosol] + Menaquinol_8 [cytosol] + 0.5 O2 [cytosol] → H2O [cytosol] + 2 H [periplasm] + Menaquinone_8 [cytosol] | several | - | appC [b0978] and appB [b0979] | -
Formate Dehydrogenase menaquinone 8 periplasm | Formate [periplasm] + 2 H [cytosol] + Menaquinone_8 [cytosol] → CO2 [cytosol] + H [periplasm] + Menaquinol_8 [cytosol] | several | - | (fdnG [b1474] and fdnH [b1475] and fdnI [b1476]) or (fdoI [b3892] and fdoH [b3893] and fdoG [b3894]) | -
Dimethyl sulfoxide reductase Menaquinol 8 | Dimethyl_sulfoxide + Menaquinol_8 → Dimethyl_sulfide + H2O + Menaquinone_8 | cytosol | - | (ynfE [b1587] and ynfF [b1588] and ynfG [b1589] and ynfH [b1590]) or (dmsA [b0894] and dmsB [b0895] and dmsC [b0896]) | - Closed in the default model.
glycerol 3 phosphate dehydrogenase menaquinone 8 | Glycerol 3 phosphate + Menaquinone_8 → Dihydroxyacetone_phosphate + Menaquinol_8 | cytosol | - | glpA [b2241] and glpB [b2242] and glpC [b2243] | - Closed in the default model.
Dimethyl sulfoxide reductase Menaquinol 8 periplasm | Dimethyl_sulfoxide [periplasm] + Menaquinol_8 [cytosol] → Dimethyl_sulfide [periplasm] + H2O [periplasm] + Menaquinone_8 [cytosol] | several | - | torZ [b1872] and torY [b1873] | -
Hydrogenase menaquinone8 2 protons periplasm | H2 [cytosol] + 2 H [cytosol] + Menaquinone_8 [cytosol] → 2 H [periplasm] + Menaquinol_8 [cytosol] | several | - | (hyaA [b0972] and hyaB [b0973] and hyaC [b0974]) or (hybC [b2994] and hybO [b2997]) | - Closed in the default model.
Nitrate reductase Menaquinol 8 periplasm | 2 H [cytosol] + Menaquinol_8 [cytosol] + Nitrate [cytosol] → H2O [cytosol] + 2 H [periplasm] + Menaquinone_8 [cytosol] + Nitrite [cytosol] | several | - | (narV [b1465] and narW [b1466] and narY [b1467] and narZ [b1468]) or (narG [b1224] and narH [b1225] and narJ [b1226] and narI [b1227]) | -
L Lactate dehydrogenase menaquinone | L_Lactate + Menaquinone_8 → Menaquinol_8 + Pyruvate | cytosol | 1.1.2.3 | lldD [b3605] | -
quinol monooxygenase menaquinol 8 | Menaquinol_8 + 2 O2 → 2 H + Menaquinone_8 + 2 Superoxide_anion | cytosol | - | ygiN [b3029] | -
NADH dehydrogenase menaquinone 8 0 protons | H + Menaquinone_8 + Nicotinamide adenine dinucleotide reduced → Menaquinol_8 + NAD+ | cytosol | - | ndh [b1109] | -
Trimethylamine N oxide reductase menaquinol 8 | H + Menaquinol_8 + Trimethylamine N oxide → H2O + Menaquinone_8 + trimethylamine | cytosol | - | (ynfE [b1587] and ynfF [b1588] and ynfG [b1589] and ynfH [b1590]) or (dmsA [b0894] and dmsB [b0895] and dmsC [b0896]) | - Closed in the default model.
NADH dehydrogenase menaquinone 8 3 protons periplasm | 4 H [cytosol] + Menaquinone_8 [cytosol] + Nicotinamide adenine dinucleotide reduced [cytosol] → 3 H [periplasm] + Menaquinol_8 [cytosol] + NAD+ [cytosol] | several | 1.6.5.3 | nuoN [b2276] and nuoM [b2277] and nuoL [b2278] and nuoK [b2279] and nuoJ [b2280] and nuoI [b2281] and nuoH [b2282] and nuoG [b2283] and nuoF [b2284] and nuoE [b2285] and nuoC [b2286] and nuoB [b2287] and nuoA [b2288] | -
Trimethylamine N oxide reductase menaquinol 8 periplasm | H [periplasm] + Menaquinol_8 [cytosol] + Trimethylamine N oxide [periplasm] → H2O [periplasm] + Menaquinone_8 [cytosol] + trimethylamine [periplasm] | several | - | (torZ [b1872] and torY [b1873]) or (torC [b0996] and torA [b0997]) | -
NADPH Quinone Reductase Menaquinone 8 | H + Menaquinone_8 + Nicotinamide adenine dinucleotide phosphate reduced → Menaquinol_8 + NADP+ | cytosol | - | mdaB [b3028] | -
Dimethyl sulfoxide reductase Demethylmenaquinol 8 | 2 Demethylmenaquinol 8 + Dimethyl_sulfoxide → 2 Demethylmenaquinone 8 + Dimethyl_sulfide + H2O | cytosol | - | dmsA [b0894] and dmsB [b0895] and dmsC [b0896] | - Closed in the default model.
glycerol 3 phosphate dehydrogenase demethylmenaquinone 8 | 2 Demethylmenaquinone 8 + Glycerol 3 phosphate → 2 Demethylmenaquinol 8 + Dihydroxyacetone_phosphate | cytosol | 1.1.99.5 | glpA [b2241] and glpB [b2242] and glpC [b2243] | - Closed in the default model.
Dimethyl sulfoxide reductase Demethylmenaquinol 8 periplasm | 2 Demethylmenaquinol 8 [cytosol] + Dimethyl_sulfoxide [periplasm] → 2 Demethylmenaquinone 8 [cytosol] + Dimethyl_sulfide [periplasm] + H2O [periplasm] | several | - | torZ [b1872] and torY [b1873] | -
Hydrogenase Demethylmenaquinone 8 2 protons periplasm | 2 Demethylmenaquinone 8 [cytosol] + H2 [cytosol] + 2 H [cytosol] → 2 Demethylmenaquinol 8 [cytosol] + 2 H [periplasm] | several | 1.18.99.1 | (hyaA [b0972] and hyaB [b0973] and hyaC [b0974]) or (hybC [b2994] and hybO [b2997]) | - Closed in the default model.
Trimethylamine N oxide reductase demethylmenaquinol 8 | 2 Demethylmenaquinol 8 + H + Trimethylamine N oxide → 2 Demethylmenaquinone 8 + H2O + trimethylamine | cytosol | - | dmsA [b0894] and dmsB [b0895] and dmsC [b0896] | - Closed in the default model.
NADH dehydrogenase demethylmenaquinone 8 3 protons periplasm | 2 Demethylmenaquinone 8 [cytosol] + 4 H [cytosol] + Nicotinamide adenine dinucleotide reduced [cytosol] → 2 Demethylmenaquinol 8 [cytosol] + 3 H [periplasm] + NAD+ [cytosol] | several | 1.6.5.3 | nuoN [b2276] and nuoM [b2277] and nuoL [b2278] and nuoK [b2279] and nuoJ [b2280] and nuoI [b2281] and nuoH [b2282] and nuoG [b2283] and nuoF [b2284] and nuoE [b2285] and nuoC [b2286] and nuoB [b2287] and nuoA [b2288] | -
Trimethylamine N oxide reductase demethylmenaquinol 8 periplasm | 2 Demethylmenaquinol 8 [cytosol] + H [periplasm] + Trimethylamine N oxide [periplasm] → 2 Demethylmenaquinone 8 [cytosol] + H2O [periplasm] + trimethylamine [periplasm] | several | - | (torZ [b1872] and torY [b1873]) or (torC [b0996] and torA [b0997]) | -
NADH dehydrogenase demethylmenaquinone 8 0 protons | 2 Demethylmenaquinone 8 + H + Nicotinamide adenine dinucleotide reduced → 2 Demethylmenaquinol 8 + NAD+ | cytosol | - | ndh [b1109] | -
NADPH Quinone Reductase 2 Demethylmenaquinone 8 | 2 Demethylmenaquinone 8 + H + Nicotinamide adenine dinucleotide phosphate reduced → 2 Demethylmenaquinol 8 + NADP+ | cytosol | - | mdaB [b3028] | -

Subsystem: Oxidative Phosphorylation